One subsystem of Path2Models BMID000000140374, a genome-scale metabolic model of Pantoea ananatis (strain LMG 20103): 54 reactions and 48 genes.
The model assigns no subsystems; reactions are grouped by the KEGG pathway of their KEGG reaction, so a group may be only a fragment of its pathway. Arrows are two-way because the pipeline did not curate directions.

- H(+) + L-glutamine zwitterion + ADP + phosphate <=> NH4(+) + ATP + L-glutamate in the intracellular. L-Glutamate:ammonia ligase (ADP-forming) (EC 6.3.1.2), encoded by PANA_3949 or PANA_4153.
- H2O + NAD(+) + L-glutamate <=> H(+) + NADH(2-) + NH4(+) + 2-oxoglutarate in the intracellular. L-glutamate:NAD+ oxidoreductase (deaminating) (EC 1.4.1.2, 1.4.1.3, 1.4.1.4), encoded by PANA_3966 or PANA_0418 or PANA_1370.
- H2O + NADP(+) + L-glutamate <=> H(+) + NH4(+) + 2-oxoglutarate + NADPH in the intracellular. L-Glutamate:NADP+ oxidoreductase (deaminating) (EC 1.4.1.13, 1.4.1.2, 1.4.1.3, 1.4.1.4), encoded by PANA_3966 or PANA_0418 or PANA_1370.
- 2-oxoglutarate + N(2)-acetyl-L-ornithine zwitterion <=> 2-acetamido-5-oxopentanoate + L-glutamate in the intracellular. N2-Acetyl-L-ornithine:2-oxoglutarate aminotransferase (EC 2.6.1.11), encoded by PANA_3655.
- H(+) + N-acetyl-L-gamma-glutamyl phosphate(3-) + NADPH <=> 2-acetamido-5-oxopentanoate + NADP(+) + phosphate in the intracellular. N-acetyl-L-glutamate-5-semialdehyde:NADP+ 5-oxidoreductase (phosphrylating) (EC 1.2.1.38), encoded by PANA_3843.
- 2 H2O + (S)-1-pyrroline-5-carboxylate + NADP(+) <=> H(+) + NADPH + L-glutamate in the intracellular. (S)-1-pyrroline-5-carboxylate:NADP+ oxidoreductase (EC 1.5.1.12), encoded by PANA_2254.
- H2O + L-glutamine zwitterion <=> NH4(+) + L-glutamate in the intracellular. L-Glutamine amidohydrolase (EC 1.4.1.13, 1.4.7.1, 3.5.1.2, 3.5.1.38, 4.3.3.6, 6.3.5.4, 6.3.5.5), encoded by PANA_4153 or PANA_3949.
- 2 H2O + (S)-1-pyrroline-5-carboxylate + NAD(+) <=> H(+) + NADH(2-) + L-glutamate in the intracellular. (S)-1-pyrroline-5-carboxylate:NAD+ oxidoreductase (EC 1.5.1.-, 1.5.1.12), encoded by PANA_2254.
- H(+) + CoA + N-acetyl-L-glutamate(2-) <=> acetyl-CoA(4-) + L-glutamate in the intracellular. acetyl-CoA:L-glutamate N-acetyltransferase (EC 2.1.4.1, 2.3.1.1), encoded by PANA_3105.
- H(+) + N-acetylputrescinium + CoA <=> putrescine + acetyl-CoA(4-) in the intracellular. acetyl-CoA:putrescine N-acetyltransferase (EC 2.3.1.57), encoded by PANA_2983.
- H(+) + spermidine(3+) + 5'-S-methyl-5'-thioadenosine <=> putrescine + S-adenosylmethioninaminium in the intracellular. S-adenosylmethioninamine:putrescine 3-aminopropyltransferase (EC 2.5.1.16), encoded by PANA_0756 or MetaCyc_GJNK_784_MONOMER.
- H(+) + S-adenosyl-L-methionine <=> CO(2) + S-adenosylmethioninaminium in the intracellular. S-adenosyl-L-methionine carboxy-lyase [(5-deoxy-5-adenosyl)(3-aminopropyl)methylsulfonium-forming] (EC 4.1.1.50), encoded by PANA_0755 or MetaCyc_GJNK_783_MONOMER.
- H(+) + 5'-S-methyl-5'-thioadenosine + spermine(4+) <=> spermidine(3+) + S-adenosylmethioninaminium in the intracellular. S-adenosylmethioninamine:spermidine 3-aminopropyltransferase (EC 2.5.1.16, 2.5.1.22), encoded by PANA_0756.
- H(+) + L-argininium(1+) <=> CO(2) + agmatinium(2+) in the intracellular. L-arginine carboxy-lyase (agmatine-forming) (EC 4.1.1.19), encoded by PANA_3209 or MetaCyc_GJNK_3300_MONOMER.
- H2O + agmatinium(2+) <=> urea + putrescine in the intracellular. Agmatine amidinohydrolase (EC 3.5.3.11), encoded by PANA_3208 or MetaCyc_GJNK_3299_MONOMER.
- H(+) + L-ornithinium(1+) <=> putrescine + CO(2) in the intracellular. L-ornithine carboxy-lyase (putrescine-forming) (EC 4.1.1.17), encoded by PANA_3238 or MetaCyc_GJNK_3329_MONOMER.
- 2 H(+) + N(2)-(3-carboxylatopropionyl)-L-arginine(1-) + 2 H2O <=> N(2)-succinyl-L-ornithinate(1-) + CO(2) + 2 NH4(+) in the intracellular. N2-succinyl-L-arginine iminohydrolase (decarboxylating) (EC 2.6.1.69, 3.5.3.23), encoded by PANA_1677 or MetaCyc_GJNK_1730_MONOMER.
- gamma-L-glutamylputrescinium(1+) + H2O + dioxygen <=> gamma-glutamyl-gamma-aminobutyraldehyde + NH4(+) + hydrogen peroxide in the intracellular. R07415 (EC 1.4.3.-), encoded by PANA_2465.
- L-ornithinium(1+) <=> L-proline + NH4(+) in the intracellular. L-ornithine ammonia-lyase (cyclizing; L-proline-forming) (EC 4.3.1.12), encoded by PANA_0886.
- H(+) + creatinine + H2O <=> NH4(+) + N-methylhydantoin in the intracellular. Creatinine iminohydrolase (EC 3.5.4.1, 3.5.4.21), encoded by PANA_3661.
- H(+) + H(+) + NADH(2-) + (S)-1-pyrroline-5-carboxylate <=> L-proline + NAD(+) in the intracellular. L-Proline:NAD+ 5-oxidoreductase (EC 1.5.1.2, 1.5.99.8), encoded by PANA_0942 or PANA_2254.
- H(+) + H(+) + NADH(2-) + 1-pyrroline-3-hydroxy-5-carboxylate <=> NAD(+) + trans-4-hydroxy-L-proline zwitterion in the intracellular. trans-4-Hydroxy-L-proline:NAD+ 5-oxidoreductase (EC 1.5.1.12, 1.5.1.2), encoded by PANA_0942.
- H(+) + H(+) + NADPH + 1-pyrroline-3-hydroxy-5-carboxylate <=> NADP(+) + trans-4-hydroxy-L-proline zwitterion in the intracellular. trans-4-Hydroxy-L-proline:NADP+ 5-oxidoreductase (EC 1.5.1.12, 1.5.1.2), encoded by PANA_0942.
- H(+) + FADH2 + 1-pyrroline-3-hydroxy-5-carboxylate <=> trans-4-hydroxy-L-proline zwitterion + FAD in the intracellular. trans-4-Hydroxy-L-proline:(acceptor) oxidoreductase (EC 1.5.-.-, 1.5.1.12, 1.5.99.8), encoded by PANA_0942.
- 2 H(+) + (S)-1-pyrroline-5-carboxylate + NADPH <=> L-proline + NADP(+) in the intracellular. L-Proline:NADP+ 5-oxidoreductase (EC 1.5.1.2), encoded by PANA_0942 or PANA_2254.
- 2 H2O + NADP(+) + 1-pyrroline-3-hydroxy-5-carboxylate <=> H(+) + 4-hydroxy-L-glutamate(1-) + NADPH in the intracellular. L-1-Pyrroline-3-hydroxy-5-carboxylate:NADP+ oxidoreductase (EC 1.5.1.12), encoded by PANA_2254.
- 2 H2O + NAD(+) + 1-pyrroline-3-hydroxy-5-carboxylate <=> H(+) + NADH(2-) + 4-hydroxy-L-glutamate(1-) in the intracellular. L-1-Pyrroline-3-hydroxy-5-carboxylate:NAD+ oxidoreductase (EC 1.5.1.-, 1.5.1.12), encoded by PANA_2254.
- H2O + L-4-hydroxyglutamate semialdehyde + NAD(+) <=> 2 H(+) + NADH(2-) + 4-hydroxy-L-glutamate(1-) in the intracellular. L-erythro-4-Hydroxyglutamate:NAD+ oxidoreductase (EC 1.5.1.12, 1.5.99.8), encoded by PANA_2254.
- 2-oxoglutarate + 4-hydroxy-L-glutamate(1-) <=> L-glutamate + D-4-hydroxy-2-oxoglutarate in the intracellular. L-erythro-4-hydroxyglutamate:2-oxoglutarate aminotransferase (EC 2.6.1.1, 2.6.1.23), encoded by PANA_1370.
- pyruvate + glyoxylate <=> D-4-hydroxy-2-oxoglutarate in the intracellular. D-4-Hydroxy-2-oxoglutarate glyoxylate-lyase (EC 4.1.1.3, 4.1.2.14, 4.1.3.16), encoded by PANA_2190.
- 4-hydroxy-L-glutamate(1-) + oxaloacetate <=> D-4-hydroxy-2-oxoglutarate + D-aspartate(1-) in the intracellular. D-Aspartate:2-oxoglutarate aminotransferase (EC 2.6.1.21), encoded by PANA_1370.
- N(2)-succinyl-L-ornithinate(1-) + 2-oxoglutarate <=> N-succinyl-L-glutamic 5-semialdehyde(2-) + L-glutamate in the intracellular. N2-succinyl-L-ornithine:2-oxoglutarate 5-aminotransferase (EC 2.6.1.81), encoded by PANA_1674 or MetaCyc_GJNK_1727_MONOMER.
- succinate(2-) + L-glutamate <=> N-(3-carboxylatopropanoyl)-L-glutamate(3-) + H2O in the intracellular. N-succinyl-L-glutamate amidohydrolase (EC 3.5.1.96), encoded by PANA_1678 or MetaCyc_GJNK_1731_MONOMER.
- 2 H(+) + NADH(2-) + N-(3-carboxylatopropanoyl)-L-glutamate(3-) <=> N-succinyl-L-glutamic 5-semialdehyde(2-) + H2O + NAD(+) in the intracellular. N-succinyl-L-glutamate 5-semialdehyde:NAD+ oxidoreductase (EC 1.2.1.71), encoded by PANA_1676 or MetaCyc_GJNK_1729_MONOMER.
- H2O + L-glutamic 5-semialdehyde zwitterion + NAD(+) <=> 2 H(+) + NADH(2-) + L-glutamate in the intracellular. L-Glutamate 5-semialdehyde:NAD+ oxidoreductase (EC 1.5.1.12), encoded by PANA_2254.
- ATP + L-glutamate <=> L-gamma-glutamyl phosphate(2-) + ADP in the intracellular. ATP:L-glutamate 5-phosphotransferase (EC 2.7.2.11), encoded by PANA_0892.
- H(+) + L-gamma-glutamyl phosphate(2-) + NADPH <=> L-glutamic 5-semialdehyde zwitterion + NADP(+) + phosphate in the intracellular. L-glutamate-5-semialdehyde:NADP+ 5-oxidoreductase (phosphorylating) (EC 1.2.1.41), encoded by PANA_0893.
- H(+) + H2O + (S)-1-pyrroline-5-carboxylate <=> L-glutamic 5-semialdehyde zwitterion in the intracellular. R03314, no gene assigned.
- H2O + 4-ammoniobutanal + NADP(+) <=> 2 H(+) + 4-aminobutanoate + NADPH in the intracellular. 4-Aminobutyraldehyde:NAD+ oxidoreductase (EC 1.2.1.3), encoded by PANA_0984 or PANA_1562.
- 4-(L-gamma-glutamylamino)butanoate + H2O <=> 4-aminobutanoate + L-glutamate in the intracellular. 4-(Glutamylamino)butanoate amidohydrolase (EC 3.5.1.94), encoded by PANA_2463 or MetaCyc_GJNK_2531_MONOMER.
- H2O + 4-ammoniobutanal + NAD(+) <=> 2 H(+) + NADH(2-) + 4-aminobutanoate in the intracellular. 4-aminobutanal:NAD+ 1-oxidoreductase (EC 1.2.1.-, 1.2.1.19, 1.2.1.3), encoded by PANA_0984 or PANA_1562.
- 2 H(+) + NADH(2-) + 4-acetamidobutanoate <=> 4-acetamidobutanal + H2O + NAD(+) in the intracellular. N4-Acetylaminobutanal:NAD+ oxidoreductase (EC 1.2.1.3), encoded by PANA_0984 or PANA_1562.
- H(+) + gamma-L-glutamylputrescinium(1+) + ADP + phosphate <=> putrescine + ATP + L-glutamate in the intracellular. glutamate putrescine ligase (EC 6.3.1.11), encoded by PANA_2462.
- L-ornithinium(1+) + N-acetyl-L-glutamate(2-) <=> N(2)-acetyl-L-ornithine zwitterion + L-glutamate in the intracellular. N2-Acetyl-L-ornithine:L-glutamate N-acetyltransferase (EC 2.3.1.35), encoded by PANA_0852 or PANA_3844.
- H2O + N(2)-acetyl-L-ornithine zwitterion <=> L-ornithinium(1+) + acetate in the intracellular. N2-Acetyl-L-ornithine amidohydrolase (EC 3.5.1.14, 3.5.1.16), encoded by PANA_0852 or PANA_3844.
- H(+) + L-citrulline zwitterion + phosphate <=> L-ornithinium(1+) + carbamoyl phosphate(2-) in the intracellular. Carbamoyl-phosphate:L-ornithine carbamoyltransferase (EC 2.1.3.3), encoded by PANA_0489.
- H2O + N-acetyl-L-citrullinate <=> L-citrulline zwitterion + acetate in the intracellular. N-acetyl-L-citrulline amidohydrolase (EC 3.5.1.16, 3.5.1.-), encoded by PANA_0852 or PANA_3844.
- putrescine + acetate <=> N-acetylputrescinium + H2O in the intracellular. N-Acetylputrescine acetylhydrolase (EC 3.5.1.62), encoded by PANA_2983.
- H(+) + diphosphate(3-) + AMP + (N(omega)-L-arginino)succinate(1-) <=> L-citrulline zwitterion + ATP + L-aspartate(1-) in the intracellular. L-Citrulline:L-aspartate ligase (AMP-forming) (EC 6.3.4.5), encoded by PANA_3841.
- H(+) + AH2 + (S)-1-pyrroline-5-carboxylate <=> L-proline + an oxidized electron acceptor in the intracellular. L-proline:(acceptor) oxidoreductase (EC 1.5.99.8), encoded by PANA_2254 or PANA_0942.
- H(+) + urea-1-carboxylate + ADP + phosphate <=> urea + ATP + bicarbonate in the intracellular. Urea:carbon-dioxide ligase (ADP-forming) (EC 6.3.4.6), encoded by PANA_4072.
- ATP + N-acetyl-L-glutamate(2-) <=> N-acetyl-L-gamma-glutamyl phosphate(3-) + ADP in the intracellular. ATP:N-acetyl-L-glutamate 5-phosphotransferase (EC 2.7.2.8), encoded by PANA_3842.
- H(+) + CoA + N(2)-(3-carboxylatopropionyl)-L-arginine(1-) <=> L-argininium(1+) + succinyl-CoA(5-) in the intracellular. succinyl-CoA:L-arginine N2-succinyltransferase (EC 2.3.1.109), encoded by PANA_1675.
- L-argininium(1+) + fumarate(2-) <=> (N(omega)-L-arginino)succinate(1-) in the intracellular. 2-(Nomega-L-arginino)succinate arginine-lyase (fumarate-forming) (EC 4.3.2.1), encoded by PANA_3840.

Genes: PANA_3841, PANA_3840, PANA_3966, PANA_0418, PANA_1370, PANA_3949, PANA_4153, PANA_2254, PANA_0756, MetaCyc_GJNK_784_MONOMER, PANA_0755, MetaCyc_GJNK_783_MONOMER, PANA_0489, PANA_3105, PANA_3842, PANA_3843, PANA_3655, PANA_0852, PANA_3844, PANA_0942, PANA_2190, PANA_3209, MetaCyc_GJNK_3300_MONOMER, PANA_3208, MetaCyc_GJNK_3299_MONOMER, PANA_1675, PANA_1677, MetaCyc_GJNK_1730_MONOMER, PANA_1674, MetaCyc_GJNK_1727_MONOMER, PANA_1676, MetaCyc_GJNK_1729_MONOMER, PANA_1678, MetaCyc_GJNK_1731_MONOMER, PANA_3238, MetaCyc_GJNK_3329_MONOMER, PANA_0892, PANA_0893, PANA_2462, PANA_2465, PANA_2463, MetaCyc_GJNK_2531_MONOMER, PANA_0984, PANA_1562, PANA_2983, PANA_4072, PANA_0886, PANA_3661

Subsystem: Arginine and proline metabolism